Organism: Pseudomonas aeruginosa
Category: Metabolite Pathway / Metabolic
Propagated by homology from SMP0001451

Summary:
Phospholipids are membrane components in P. aeruginosa. All phospholipids contain sn-glycerol-3-phosphate esterified with fatty acids at the sn-1 and sn-2 positions. The reaction starts from a glycerone phosphate (dihydroxyacetone phosphate) produced in glycolysis. The glycerone phosphate is transformed into an sn-glycerol 3-phosphate (glycerol 3 phosphate) by NADPH-driven glycerol-3-phosphate dehydrogenase. sn-Glycerol 3-phosphate is transformed to a 1-acyl-sn-glycerol 3-phosphate (lysophosphatidic acid). This can be achieved by an sn-glycerol-3-phosphate acyltransferase that interacts either with a long-chain acyl-CoA or with an acyl-[acp]. The 1-acyl-sn-glycerol 3-phosphate is transformed into a 1,2-diacyl-sn-glycerol 3-phosphate (phosphatidic acid) through a 1-acylglycerol-3-phosphate O-acyltransferase. This compound is then converted into a CPD-diacylglycerol through a CTP phosphatidate cytididyltransferase. CPD-diacylglycerol can be transformed either into an L-1-phosphatidylserine or an L-1-phosphatidylglycerol-phosphate through a phosphatidylserine synthase or a phosphatidylglycerophosphate synthase, respectively. The L-1-phosphatidylserine transforms into L-1-phosphatidylethanolamine through a phosphatidylserine decarboxylase. On the other hand, L-1-phosphatidylglycerol-phosphate gets transformed into an L-1-phosphatidyl-glycerol through a phosphatidylglycerophosphatase. These 2 products combine to produce a cardiolipin and an ethanolamine. The L-1 phosphatidyl-glycerol can also interact with cardiolipin synthase resulting in a glycerol and a cardiolipin.

Proteins:
Cardiolipin synthase A (clsA, B7V5T6); acyl-[acp]; Phosphatidylserine decarboxylase proenzyme (psd, A6VD70); Glycerol-3-phosphate acyltransferase (plsB, B7V2U0)

Metabolites:
11,12-Methyleneoctadecanoyl-CoA; CDP-DG(14:0/16:1(9Z)); CDP-DG(19:0cycw7/19:0cycw7); CL(19:0cycw7/19:0cycw7/14:0/16:1(9Z)); Carbon dioxide; Coenzyme A; Cytidine monophosphate; Cytidine triphosphate; Dihydroxyacetone phosphate; Ethanolamine; Glycerol; Glycerol 3-phosphate; Hydrogen Ion; L-Serine; LPA(19:0cycw7/0:0); NADP; NADPH; PA(19:0cycw7/19:0cycw7); PE(19:0cycw7/19:0cycw7); PG(14:0/16:1(9Z)); PG(19:0cycw7/19:0cycw7); PGP(14:0/16:1(9Z)); PS(19:0cycw7/19:0cycw7); Phosphate; Pyrophosphate; Water; a holo-[acyl-carrier protein]

Reactions:
1. Dihydroxyacetone phosphate + Hydrogen Ion + NADPH => NADP + Glycerol 3-phosphate; enzyme: glycerol-3-phosphate dehydrogenase (aerobic); EC 1.1.1.94
2. CDP-DG(14:0/16:1(9Z)) + Glycerol 3-phosphate => Cytidine monophosphate + PGP(14:0/16:1(9Z)) + Hydrogen Ion; EC 2.7.8.5
3. Water + PGP(14:0/16:1(9Z)) => PG(14:0/16:1(9Z)) + Phosphate; enzyme: phosphatidylglycerophosphatase
4. PG(14:0/16:1(9Z)) + PG(19:0cycw7/19:0cycw7) => Glycerol + CL(19:0cycw7/19:0cycw7/14:0/16:1(9Z)); enzyme: cardiolipin synthase (clsA); EC 2.7.8.-
5. acyl-[acp] + Glycerol 3-phosphate => a holo-[acyl-carrier protein] + LPA(19:0cycw7/0:0); enzyme: Glycerol-3-phosphate acyltransferase (plsB); EC 2.3.1.15
6. LPA(19:0cycw7/0:0) + acyl-[acp] => a holo-[acyl-carrier protein] + PA(19:0cycw7/19:0cycw7); EC 2.3.1.51
7. Cytidine triphosphate + Hydrogen Ion + PA(19:0cycw7/19:0cycw7) => CDP-DG(19:0cycw7/19:0cycw7) + Pyrophosphate
8. CDP-DG(19:0cycw7/19:0cycw7) + L-Serine => Cytidine monophosphate + PS(19:0cycw7/19:0cycw7) + Hydrogen Ion
9. PS(19:0cycw7/19:0cycw7) + Hydrogen Ion => PE(19:0cycw7/19:0cycw7) + Carbon dioxide; enzyme: Phosphatidylserine decarboxylase proenzyme (psd)
10. PE(19:0cycw7/19:0cycw7) + PG(14:0/16:1(9Z)) => Ethanolamine + CL(19:0cycw7/19:0cycw7/14:0/16:1(9Z))
11. LPA(19:0cycw7/0:0) + 11,12-Methyleneoctadecanoyl-CoA => Coenzyme A + PA(19:0cycw7/19:0cycw7)
12. 11,12-Methyleneoctadecanoyl-CoA + Glycerol 3-phosphate => Coenzyme A + LPA(19:0cycw7/0:0); enzyme: Glycerol-3-phosphate acyltransferase (plsB)

Linked pathways:
Glycolysis and Pyruvate Dehydrogenase (SMP0000807) via Dihydroxyacetone phosphate

References:
PMID 17038190, PMID 28767643, PMID 8654980, PMID 10984043, PMID 19047519

Pathway: Phospholipid Biosynthesis CL(19:0cycw7/19:0cycw7/14:0/16:1(9Z)) (SMP0121762, PW123070)